One subsystem of Bacillus_sp._bc15_proteins_newids (pranjan77/syncom_tests), a genome-scale metabolic model of Bacillus sp. bc15: 9 reactions and 1 gene.
The model file names no subsystems; reactions are grouped by the subsystem or pathway that their identifiers have in BiGG, VMH, KEGG or MetaCyc, so a group may be only a fragment of its pathway.

1. R 3 Hydroxyacid Acyl CoA Synthetase  C140
   3 Hydroxytetradecanoic acid + ATP + CoA => (R)-3-hydroxytetradecanoyl-coa + AMP + Diphosphate  (cytosol)

2. 3 hydroxyacyl Coa dehydratase   3R  3 hydroxytetradecanoyl CoA
   (R)-3-hydroxytetradecanoyl-coa <=> H2O + Trans-Tetradec-2-enoyl-CoA  (cytosol)

3. 3R  3 Hydroxyacyl CoANADP oxidoreductase, EC 1.1.1.36
   3-Oxotetradecanoyl-CoA + H+ + NADPH <=> (R)-3-hydroxytetradecanoyl-coa + NADP+  (cytosol)

4. 3R  3 Hydroxyacyl CoANADP oxidoreductase, EC 1.1.1.36
   3-Oxodecanoyl-CoA + H+ + NADPH <=> (R)-Hydroxydecanoyl-CoA + NADP+  (cytosol)

5. 3 hydroxyacyl Coa dehydratase   3R  3 hydroxydecanoyl CoA
   (R)-Hydroxydecanoyl-CoA <=> Trans-Dec-2-enoyl-CoA + H2O  (cytosol)

6. R  Hydroxyacyl CoANADP oxidoreductase
   3-Oxododecanoyl-CoA + H+ + NADPH <=> (R)-3-Hydroxydodecanoyl-CoA + NADP+  (cytosol)

7. 3 hydroxyacyl Coa dehydratase   3R  3 hydroxydodecanoyl CoA
   (R)-3-Hydroxydodecanoyl-CoA <=> Trans-Dodec-2-enoyl-CoA + H2O  (cytosol)

8. 3R  3 Hydroxyacyl CoANADP oxidoreductase, EC 1.1.1.36
   3-Oxohexanoyl-CoA + H+ + NADPH <=> (R)-Hydroxyhexanoyl-CoA + NADP+  (cytosol)

9. 3 hydroxyacyl Coa dehydratase   3R  3 hydroxyhexanoyl CoA
   (R)-Hydroxyhexanoyl-CoA <=> H2O + Trans-Hex-2-enoyl-CoA  (cytosol)
   Genes: Bacillus_sp__bc15_BUA87_RS10980

Subsystem: PHAs Metabolism